urea cycle in an organism or community that the file does not name
Subsystem of GCA_010669225.1 (dienerlab/2026_strain_course), a genome-scale metabolic model of an organism or community that the file does not name. It holds 5 reactions and 5 genes.

- H2O + CO2 + NH3 + 2 ATP => Phosphate + 3 H+ + 2 ADP + Carbamoylphosphate in the cytosol. Carbon-dioxide:ammonia ligase (ADP-forming,carbamate-phosphorylating) (EC 6.3.4.16), encoded by CP048627_1_1913.
- Carbamoylphosphate + Ornithine => Phosphate + H+ + Citrulline in the cytosol. Carbamoyl-phosphate:L-ornithine carbamoyltransferase (EC 2.1.3.3), encoded by CP048627_1_342.
- ATP + L-Aspartate + Citrulline => PPi + 2 H+ + AMP + L-Argininosuccinate in the cytosol. L-Citrulline:L-aspartate ligase (AMP-forming) (EC 6.3.4.5), encoded by CP048627_1_341.
- L-Argininosuccinate <=> Fumarate + L-Arginine in the cytosol. 2-(Nomega-L-arginino)succinate arginine-lyase (fumarate-forming) (EC 4.3.2.1), encoded by CP048627_1_340.
- NH3 + 2 ATP + H2CO3 => Phosphate + 2 H+ + 2 ADP + Carbamoylphosphate in the cytosol. rxn07456 (EC 6.3.5.5), encoded by CP048627_1_1913 and CP048627_1_1914.

Genes: CP048627_1_1913, CP048627_1_340, CP048627_1_342, CP048627_1_341, CP048627_1_1914